One subsystem of AGORA2 Escherichia coli KTE14, a genome-scale metabolic model of Escherichia coli KTE14, version 2.01: 3 reactions and 2 genes.

1. 6, 7-Dihydropteridine Reductase, EC 1.5.1.34
   6,7-dihydrobiopterin + proton + Nicotinamide adenine dinucleotide - reduced => Nicotinamide adenine dinucleotide + 5,6,7,8-tetrahydrobiopterin  (cytosol)
   Genes: WCS_RS06115

2. GTP Cyclohydrolase I, EC 3.5.4.16
   GTP + Water => 7,8-dihydroneopterin 3-triphosphate(4-) + Formate + proton  (cytosol)
   Genes: 1169333.3.2624_1.peg

3. NADPH:6, 7-Dihydropteridine Oxidoreductase Ec:1.5.1.34
   6,7-dihydrobiopterin + proton + Nicotinamide adenine dinucleotide phosphate - reduced => Nicotinamide adenine dinucleotide phosphate + 5,6,7,8-tetrahydrobiopterin  (cytosol)
   Genes: WCS_RS06115

Subsystem: Tetrahydrobiopterin metabolism